One subsystem of GCF_964063385.1_Latilactobacillus_curvatus_J116_protein_gapfilled_noO2_appliedMedium (Shinzen31/models_gapfilled), a genome-scale metabolic model of an organism or community that the file does not name: 13 reactions and 11 genes.
The model file names no subsystems; reactions are grouped by the subsystem or pathway that their identifiers have in BiGG, VMH, KEGG or MetaCyc, so a group may be only a fragment of its pathway.

reaction | equation | compartment | EC | gene rule | PMID
Acetyl-CoA:D-glucosamine-1-phosphate N-acetyltransferase | D-Glucosamine1-phosphate + Acetyl-CoA -> N-Acetyl-D-glucosamine1-phosphate + CoA + H+ | cytosol | 2.3.1.157 | WP_076786521.1 and WP_076786521.1 | -
UTP:N-acetyl-alpha-D-glucosamine-1-phosphate uridylyltransferase | UTP + N-Acetyl-D-glucosamine1-phosphate -> PPi + UDP-N-acetylglucosamine | cytosol | 2.7.7.23 | WP_076786521.1 and WP_076786521.1 | -
UDP-N-acetyl-D-glucosamine 2-epimerase | UDP-N-acetylglucosamine <-> UDP-N-acetyl-D-mannosamine | cytosol | 5.1.3.14 | WP_056966806.1 | -
UDP-N-acetyl-D-glucosamine 2-epimerase | H2O + UDP-N-acetylglucosamine -> N-Acetyl-D-mannosamine + UDP | cytosol | 3.2.1.183, 5.1.3.14 | WP_056966806.1 | -
ATP:N-acyl-D-mannosamine 6-phosphotransferase | ATP + N-Acetyl-D-mannosamine -> N-Acetylmannosamine 6-phosphate + ADP + H+ | cytosol | 2.7.1.60 | WP_076787431.1 | -
Phosphoenolpyruvate:UDP-N-acetyl-D-glucosamine 1-carboxyvinyl-transferase | UDP-N-acetylglucosamine + Phosphoenolpyruvate -> Phosphate + UDP-N-acetylglucosamine enolpyruvate | cytosol | 2.5.1.7 | WP_089542435.1 or WP_076787643.1 | -
UDP-N-acetylmuramate:NADP+ oxidoreductase | NADP + UDP-MurNAc <-> UDP-N-acetylglucosamine enolpyruvate + NADPH + H+ | cytosol | 1.1.1.158, 1.3.1.98 | WP_367370490.1 | -
UDP-N-acetyl-D-glucosamine 4-epimerase | UDP-N-acetylglucosamine <-> UDP-N-acetyl-D-galactosamine | cytosol | 5.1.3.2, 5.1.3.7 | - | -
UDP-N-acetyl-D-glucosamine:chitin 4-beta-N-acetylglucosaminyl-transferase | UDP -> UDP-N-acetylglucosamine | cytosol | 2.4.1.16 | - | -
D-Glucosamine 1-phosphate 1,6-phosphomutase | D-Glucosamine1-phosphate <-> D-Glucosamine phosphate | cytosol | 5.4.2.10 | WP_308902814.1 or WP_076801898.1 | -
N-Acetyl-D-glucosamine-6-phosphate amidohydrolase | N-Acetyl-D-glucosamine 6-phosphate + H2O <-> D-Glucosamine phosphate + Acetate | cytosol | 3.5.1.25 | WP_035187159.1 | -
D-glucosamine-6-phosphate aminohydrolase (ketol isomerizing) | H2O + D-Glucosamine phosphate -> NH3 + D-fructose-6-phosphate | cytosol | 3.5.99.6 | WP_056967058.1 | -
N-acetylmuramate 6-phosphate hydro-lyase (N-acetyl-D-glucosamine 6-phosphate forming) | MurNAc 6-phosphate + H2O <-> H+ + D-Lactate + N-Acetyl-D-glucosamine 6-phosphate | cytosol | 4.2.1.126 | WP_052202710.1 | -

Subsystem: Amino sugar and nucleotide sugar metabolism